Organism: Porphyromonas asaccharolytica DSM 20707
Category: Metabolite Pathway / Metabolic
Propagated by homology from SMP0002075

## Description
The degradation of deoxycytidine starts with deoxycytidine being introduced into the cytosol through either a nupG or nupC symporter. Once inside, it can can be degrade through water,a hydrogen ion and a deoxycytidien deaminsa resultin in the release of a ammonium and a a deoxyuridine. The deoxyuridine is then degraded through a uracil phosphorylase resulting in the release of a deoxyribose 1-phosphate and a uracil. The degradation of thymidine starts with thymidine being introduced into the cytosol through either a nupG or nupC symporter. Thymidine is then degrades through a phosphorylase resulting in the release of a thymine and a deoxyribose 1-phosphate.

Pathway: Pyrimidine Deoxyribonucleosides Degradation (SMP0498401)